One subsystem of lane122s000527_megahit (franciscozorrilla/soil_auxo), a genome-scale metabolic model of an organism or community that the file does not name: 7 reactions and 10 genes.
The model file names no subsystems; reactions are grouped by the subsystem or pathway that their identifiers have in BiGG, VMH, KEGG or MetaCyc, so a group may be only a fragment of its pathway.

1. Alanine racemase, EC 5.1.1.1
   L-Alanine <=> D-Alanine  (cytosol)
   Genes: k141_49_flag_1_multi_219_0000_len_118139_93
   Rhea 20249, 20250; KEGG R00401; MetaNetX MNXR95693

2. L-alanine transaminase, EC 2.6.1.2
   2-Oxoglutarate + L-Alanine <=> L-Glutamate + Pyruvate  (cytosol)
   Genes: k141_28_flag_0_multi_209_7749_len_142197_14 or k141_43_flag_1_multi_199_7221_len_358974_76 or k141_54_flag_1_multi_223_0000_len_7688_4
   Rhea 19453, 19454; KEGG R00258; MetaNetX MNXR95698

3. Aspartate transaminase, EC 2.6.1.1
   2-Oxoglutarate + L-Aspartate <=> L-Glutamate + Oxaloacetate  (cytosol)
   Genes: k141_48_flag_1_multi_191_0000_len_23461_21 or k141_58_flag_1_multi_157_0000_len_462605_235
   Rhea 21824, 21825; KEGG R00355; MetaNetX MNXR96079

4. L-asparaginase, EC 3.5.1.1, 3.5.1.38, 3.5.5.4
   L-Asparagine + H2O => L-Aspartate + Ammonium  (periplasm)
   Genes: k141_20_flag_0_multi_221_9796_len_130334_115
   Rhea 21016, 21017; KEGG R00485; MetaNetX MNXR96056

5. Aspartate racemase, EC 5.1.1.13
   D-Aspartate <=> L-Aspartate  (cytosol)
   Genes: k141_13_flag_0_multi_197_9492_len_46664_6
   Rhea 14973, 14974; KEGG R00491; MetaNetX MNXR96097

6. Asparagine synthase (glutamine-hydrolysing), EC 6.3.5.4
   L-Aspartate + ATP + L-Glutamine + H2O => AMP + L-Asparagine + L-Glutamate + H+ + Diphosphate  (cytosol)
   Genes: k141_9_flag_0_multi_219_9628_len_70833_18
   Rhea 12228, 12229; KEGG R00578; MetaNetX MNXR96059

7. L-asparaginase, EC 3.5.1.1, 3.5.1.38, 3.5.5.4
   L-Asparagine + H2O => L-Aspartate + Ammonium  (cytosol)
   Genes: k141_34_flag_1_multi_208_0000_len_261654_208
   Rhea 21016, 21017; KEGG R00485; MetaNetX MNXR96056

Genes: k141_49_flag_1_multi_219_0000_len_118139_93, k141_28_flag_0_multi_209_7749_len_142197_14, k141_43_flag_1_multi_199_7221_len_358974_76, k141_54_flag_1_multi_223_0000_len_7688_4, k141_34_flag_1_multi_208_0000_len_261654_208, k141_20_flag_0_multi_221_9796_len_130334_115, k141_9_flag_0_multi_219_9628_len_70833_18, k141_13_flag_0_multi_197_9492_len_46664_6, k141_48_flag_1_multi_191_0000_len_23461_21, k141_58_flag_1_multi_157_0000_len_462605_235

Subsystem: Alanine and Aspartate Metabolism